AGORA2 Salmonella enterica subsp enterica serovar Mbandaka str 2009K 0807: Heme synthesis
Organism: Salmonella enterica subsp enterica serovar Mbandaka str 2009K 0807
9 reactions and 11 genes.

- Fe2+ + Protoporphyrin -> 2 H+ + Protoheme in the cytosol. Ferrochelatase, Cytosol, encoded by SEEM1958_RS17735. MetaNetX MNXR70157.
- Farnesyl diphosphate + H2O + Protoheme -> Heme O + Diphosphate in the cytosol. Heme O synthase (EC 2.5.1.-), encoded by SEEM1958_RS18010. MetaNetX MNXR83103.
- L-Glutamate 1-semialdehyde <-> 5-Amino-4-oxopentanoate in the cytosol. glutamate-1-semialdehyde aminotransferase (EC 5.4.3.8), encoded by SEEM1958_RS19315. MetaNetX MNXR2422.
- 2 5-Amino-4-oxopentanoate -> 2 H2O + H+ + Porphobilinogen in the cytosol. Porphobilinogen Synthase (EC 4.2.1.24), encoded by SEEM1958_RS18360. Rhea 24067; KEGG R00036; MetaNetX MNXR103095.
- H2O + 4 Porphobilinogen -> Hydroxymethylbilane + 4 Ammonium in the cytosol. Hydroxymethylbilane Synthase (EC 2.5.1.61, 4.3.1.8), encoded by SEEM1958_RS24210. Rhea 13188; KEGG R00084; MetaNetX MNXR100658.
- Hydroxymethylbilane -> H2O + Uroporphyrinogen III in the cytosol. Uroporphyrinogen-Iii Synthase (EC 4.2.1.75), encoded by (SEEM1958_RS24215 or WP_000025495.1) or (WP_023219100.1 or SEEM1958_RS18370). KEGG R03165; MetaNetX MNXR105139.
- 4 H+ + Uroporphyrinogen III -> 4 CO2 + Coproporphyrinogen III in the cytosol. Uroporphyrinogen Decarboxylase (Uroporphyrinogen Iii) (EC 4.1.1.37), encoded by SEEM1958_RS22975. KEGG R03197; MetaNetX MNXR105140.
- Coproporphyrinogen III + 2 H+ + O2 -> 2 CO2 + 2 H2O + Protoporphyrinogen IX in the cytosol. Coproporphyrinogen Oxidase (O2 Required) (EC 1.3.3.3), encoded by SEEM1958_RS07350. Rhea 18260; KEGG R03220; MetaNetX MNXR96880.
- UroporphyrinogenI + 4 H+ -> 4 CO2 + Coproporphyrinogen I in the cytosol. uroporphyrinogen decarboxylase (uroporphyrinogen I) (EC 4.1.1.37), encoded by SEEM1958_RS22975. MetaNetX MNXR5289.